Arginine biosynthesis - Brevundimonas sp. MF30-B
KEGG pathway brf00220
Organism: Brevundimonas sp. MF30-B (Prokaryotes > Bacteria > Alphaproteobacteria > Brevundimonas)
Genes are placed on KEGG's reference pathway by orthology. The organism may not use every step.
Only part of this genome's gene assignments is listed here.
Class: Metabolism > Amino acid metabolism

## Ornithine biosynthesis, glutamate => ornithine (module M00028, complete in this genome)
Step 1: L-Glutamate => N-Acetyl-L-glutamate. Acetyl-CoA + L-Glutamate <=> CoA + N-Acetyl-L-glutamate (R00259, EC 2.3.1.1). Catalysed by glutamate N-acetyltransferase / amino-acid N-acetyltransferase: argJ (E4M01_02500).
Step 2: N-Acetyl-L-glutamate => N-Acetyl-L-glutamate 5-phosphate. ATP + N-Acetyl-L-glutamate <=> ADP + N-Acetyl-L-glutamate 5-phosphate (R02649, EC 2.7.2.8). Catalysed by acetylglutamate kinase: argB (E4M01_04110).
Step 3: N-Acetyl-L-glutamate 5-phosphate => N-Acetyl-L-glutamate 5-semialdehyde. N-Acetyl-L-glutamate 5-semialdehyde + Orthophosphate + NADP+ <=> N-Acetyl-L-glutamate 5-phosphate + NADPH + H+ (R03443, EC 1.2.1.38). Catalysed by N-acetyl-gamma-glutamyl-phosphate reductase: argC (E4M01_03230).
Step 4: N-Acetyl-L-glutamate 5-semialdehyde => N-Acetylornithine. N-Acetylornithine + 2-Oxoglutarate <=> N-Acetyl-L-glutamate 5-semialdehyde + L-Glutamate (R02283, EC 2.6.1.11). Catalysed by acetylornithine/N-succinyldiaminopimelate aminotransferase: E4M01_04685.
Step 5: N-Acetylornithine <=> L-Ornithine. N-Acetylornithine + L-Glutamate <=> L-Ornithine + N-Acetyl-L-glutamate (R02282, EC 2.3.1.35). Catalysed by glutamate N-acetyltransferase / amino-acid N-acetyltransferase: argJ.

## Arginine biosynthesis, ornithine => arginine (module M00844, complete in this genome)
Step 1: Carbamoyl phosphate + L-Ornithine => L-Citrulline. Carbamoyl phosphate + L-Ornithine <=> Orthophosphate + L-Citrulline (R01398, EC 2.1.3.3). Catalysed by ornithine carbamoyltransferase: argF (E4M01_04690).
Step 2: L-Citrulline + L-Aspartate => N-(L-Arginino)succinate. ATP + L-Citrulline + L-Aspartate <=> AMP + Diphosphate + N-(L-Arginino)succinate (R01954, EC 6.3.4.5). Catalysed by argininosuccinate synthase: E4M01_04250.
Step 3: N-(L-Arginino)succinate => L-Arginine + Fumarate. N-(L-Arginino)succinate <=> Fumarate + L-Arginine (R01086, EC 4.3.2.1). Catalysed by argininosuccinate lyase: argH (E4M01_00595).

## Ornithine-ammonia cycle (module M00978, partly present)
Step 1: Ammonia => L-Glutamine. ATP + L-Glutamate + Ammonia <=> ADP + Orthophosphate + L-Glutamine (R00253, EC 6.3.1.2). Catalysed by glutamine synthetase: glnA (E4M01_06215).
Step 2: L-Glutamine => Carbamoyl phosphate. 2 ATP + L-Glutamine + HCO3- + H2O <=> 2 ADP + Orthophosphate + L-Glutamate + Carbamoyl phosphate (R00575, EC 6.3.5.5). Catalysed by carbamoyl-phosphate synthase large subunit: carB (E4M01_11075); carbamoyl-phosphate synthase small subunit: carA (E4M01_04035).
Step 3: Carbamoyl phosphate => L-Citrulline. Reaction R01398 (argF), as in step 1 of module M00844.
Step 4: L-Citrulline => N-(L-Arginino)succinate. Reaction R01954 (E4M01_04250), as in step 2 of module M00844.
Step 5: N-(L-Arginino)succinate => L-Arginine. Reaction R01086 (argH), as in step 3 of module M00844.
Step 6: L-Arginine => CO2 + Ammonia. Reaction R13308.

## Further reactions
- L-Glutamate <=> Ammonia. L-Glutamate + NAD+ + H2O <=> 2-Oxoglutarate + Ammonia + NADH + H+ (R00243, EC 1.4.1.2). Catalysed by glutamate dehydrogenase: E4M01_04840.
- L-Glutamine => Ammonia. L-Glutamine + H2O <=> L-Glutamate + Ammonia (R00256, EC 3.5.1.2, 6.3.5.5). Catalysed by carbamoyl-phosphate synthase large subunit: carB; carbamoyl-phosphate synthase small subunit: carA; phosphoribosylformylglycinamidine synthase subunit PurQ / glutaminase: purQ (E4M01_00430).
- 2-Oxoglutarate => L-Glutamate. L-Aspartate + 2-Oxoglutarate <=> Oxaloacetate + L-Glutamate (R00355, EC 2.6.1.1). Catalysed by aspartate aminotransferase: E4M01_11500.

## Modules complete in this genome
- Ornithine biosynthesis, glutamate => ornithine (M00028)
- Arginine biosynthesis, ornithine => arginine (M00844)
